A KEGG organism pathway
Organism: Paenibacillus hexagrammi (Prokaryotes > Bacteria > Bacilli > Paenibacillus)
The steps and any description are KEGG's general ones. This genome's genes are matched to them by orthology.
Only part of this genome's gene assignments is listed here.

[Reaction sequence 1]
Step 1: D-Fructose 6-phosphate + D-Glyceraldehyde 3-phosphate <=> D-Erythrose 4-phosphate + D-Xylulose 5-phosphate (R01067, EC 2.2.1.1). Catalysed by transketolase: tkt (L0M14_03745), L0M14_11395, L0M14_11400, tkt (L0M14_22765).
Step 2: D-Erythrose 4-phosphate + D-Fructose 6-phosphate <=> Sedoheptulose 7-phosphate + D-Glyceraldehyde 3-phosphate. Sedoheptulose 7-phosphate + D-Glyceraldehyde 3-phosphate <=> D-Erythrose 4-phosphate + D-Fructose 6-phosphate (R08575, EC 2.2.1.2). Catalysed by transaldolase: fsa (L0M14_22760).
Step 3: Sedoheptulose 7-phosphate + D-Glyceraldehyde 3-phosphate <=> D-Ribose 5-phosphate + D-Xylulose 5-phosphate (R01641, EC 2.2.1.1). Catalysed by transketolase: tkt, L0M14_11395, L0M14_11400.
Step 4: D-Xylulose 5-phosphate <=> D-Ribulose 5-phosphate. D-Ribulose 5-phosphate <=> D-Xylulose 5-phosphate (R01529, EC 5.1.3.1). Catalysed by ribulose-phosphate 3-epimerase: rpe (L0M14_09310).
Step 5: D-Ribulose 5-phosphate <=> D-Ribose 5-phosphate. D-Ribose 5-phosphate <=> D-Ribulose 5-phosphate (R01056, EC 5.3.1.6). Catalysed by ribose 5-phosphate isomerase A: rpiA (L0M14_10405); ribose 5-phosphate isomerase B: rpiB (L0M14_27800).

[Reaction sequence 2]
Step 1: Sulfate <=> Adenylyl sulfate. ATP + Sulfate <=> Diphosphate + Adenylyl sulfate (R00529, EC 2.7.7.4). Catalysed by bifunctional enzyme CysN/CysC: L0M14_23940; sulfate adenylyltransferase subunit 2: cysD (L0M14_23945).
Step 2: Adenylyl sulfate <=> 3'-Phosphoadenylyl sulfate. ATP + Adenylyl sulfate <=> ADP + 3'-Phosphoadenylyl sulfate (R00509, EC 2.7.1.25). Catalysed by adenylylsulfate kinase: cysC (L0M14_03455), cysC (L0M14_12245), cysC (L0M14_27375); bifunctional enzyme CysN/CysC: L0M14_23940.
Step 3: 3'-Phosphoadenylyl sulfate <=> Sulfite. Thioredoxin + 3'-Phosphoadenylyl sulfate <=> Thioredoxin disulfide + Sulfite + Adenosine 3',5'-bisphosphate (R02021, EC 1.8.4.8). Catalysed by phosphoadenosine phosphosulfate reductase: L0M14_00030.
Step 4: Sulfite <=> Hydrogen sulfide. Hydrogen sulfide + 3 NADP+ + 3 H2O <=> Sulfite + 3 NADPH + 3 H+ (R00858, EC 1.8.1.2). Catalysed by sulfite reductase (NADPH) flavoprotein alpha-component: L0M14_06485, L0M14_13945; sulfite reductase (NADPH) hemoprotein beta-component: cysI (L0M14_13940).

[Reaction sequence 3 (genes listed for only part of it)]
Step 1: Nitrate <=> Nitrite. Reaction R00791 or R00794 or R00796 or R00798.
Step 2: Nitrite <=> Ammonia. Ammonia + 3 NAD+ + 2 H2O <=> Nitrite + 3 NADH + 3 H+ (R00787, EC 1.7.1.4). Catalysed by nitrite reductase [NAD(P)H] small subunit: L0M14_00700, nirD (L0M14_20255), nirD (L0M14_25920); nitrite reductase [NAD(P)H] large subunit: nirB (L0M14_00695), nirB (L0M14_20260), nirB (L0M14_25915), nirB (L0M14_25925). Alternatively: Ammonia + 3 NADP+ + 2 H2O <=> Nitrite + 3 NADPH + 3 H+ (R00789, EC 1.7.1.4). Catalysed by nitrite reductase [NAD(P)H] small subunit: L0M14_00700, nirD; nitrite reductase [NAD(P)H] large subunit: nirB.

[Reaction sequence 4]
Step 1: Acetyl-CoA <=> Acetyl phosphate. Acetyl-CoA + Orthophosphate <=> CoA + Acetyl phosphate (R00230, EC 2.3.1.8). Catalysed by putative phosphotransacetylase: L0M14_10095.
Step 2: Acetyl phosphate <=> Acetate. ATP + Acetate <=> ADP + Acetyl phosphate (R00315, EC 2.7.2.1). Catalysed by acetate kinase: L0M14_14415.

[Reaction sequence 5]
Step 1: Phosphoenolpyruvate + CO2 <=> Oxaloacetate. Orthophosphate + Oxaloacetate <=> H2O + Phosphoenolpyruvate + CO2 (R00345, EC 4.1.1.31). Catalysed by phosphoenolpyruvate carboxylase: ppc (L0M14_00165).
Step 2: Oxaloacetate <=> (S)-Malate. (S)-Malate + NAD+ <=> Oxaloacetate + NADH + H+ (R00342, EC 1.1.1.37). Catalysed by malate dehydrogenase: mdh (L0M14_06135).

[Reaction sequence 6 (genes listed for only part of it)]
Step 1: beta-D-Glucose 6-phosphate <=> D-Glucono-1,5-lactone 6-phosphate. Reaction R02736 or R10907.
Step 2: D-Glucono-1,5-lactone 6-phosphate <=> 6-Phospho-D-gluconate. D-Glucono-1,5-lactone 6-phosphate + H2O <=> 6-Phospho-D-gluconate (R02035, EC 3.1.1.31). Catalysed by 6-phosphogluconolactonase: L0M14_10330, L0M14_19370.
Step 3: 6-Phospho-D-gluconate <=> D-Ribulose 5-phosphate. 6-Phospho-D-gluconate + NADP+ <=> D-Ribulose 5-phosphate + CO2 + NADPH + H+ (R01528, EC 1.1.1.44). Catalysed by 6-phosphogluconate dehydrogenase: gndA (L0M14_08975). Alternatively: 6-Phospho-D-gluconate + NAD+ <=> D-Ribulose 5-phosphate + CO2 + NADH + H+ (R10221, EC 1.1.1.343). Catalysed by 6-phosphogluconate dehydrogenase: gndA.
Step 4: D-Ribulose 5-phosphate <=> D-Xylulose 5-phosphate. Reaction R01529 (rpe), as in step 4 of reaction sequence 1.
Step 5: From the product of step 3: D-Ribulose 5-phosphate <=> D-Ribose 5-phosphate. Reaction R01056 (rpiA, rpiB), as in step 5 of reaction sequence 1.
Step 6: D-Ribose 5-phosphate + D-Xylulose 5-phosphate <=> Sedoheptulose 7-phosphate + D-Glyceraldehyde 3-phosphate. Reaction R01641 (tkt, L0M14_11395, L0M14_11400), as in step 3 of reaction sequence 1.
Step 7: Sedoheptulose 7-phosphate + D-Glyceraldehyde 3-phosphate <=> D-Erythrose 4-phosphate + D-Fructose 6-phosphate. Reaction R08575 (fsa), as in step 2 of reaction sequence 1.
Step 8: D-Erythrose 4-phosphate + D-Xylulose 5-phosphate <=> D-Fructose 6-phosphate + D-Glyceraldehyde 3-phosphate. Reaction R01067 (tkt, L0M14_11395, L0M14_11400), as in step 1 of reaction sequence 1.
Step 9: D-Fructose 6-phosphate <=> alpha-D-Glucose 6-phosphate. alpha-D-Glucose 6-phosphate <=> D-Fructose 6-phosphate (R13199, EC 5.3.1.9). Catalysed by glucose-6-phosphate isomerase: L0M14_03775.
Step 10: alpha-D-Glucose 6-phosphate <=> beta-D-Glucose 6-phosphate (R02739, EC 5.3.1.9). Catalysed by glucose-6-phosphate isomerase: L0M14_03775.

[Reaction sequence 7 (genes listed for only part of it)]
Step 1: Acetyl-CoA <=> Pyruvate. 2 Reduced ferredoxin + Acetyl-CoA + CO2 + 2 H+ <=> 2 Oxidized ferredoxin + Pyruvate + CoA (R01196, EC 1.2.7.1, 1.2.7.11). Catalysed by pyruvate ferredoxin oxidoreductase alpha subunit: L0M14_10140; 2-oxoglutarate/2-oxoacid ferredoxin oxidoreductase subunit beta: L0M14_10090.
Step 2: Pyruvate <=> Phosphoenolpyruvate. Reaction R00199 or R00206.
Step 3: Phosphoenolpyruvate <=> Oxaloacetate. Reaction R00345 (ppc), as in step 1 of reaction sequence 5.
Step 4: Oxaloacetate <=> (S)-Malate. Reaction R00342 (mdh), as in step 2 of reaction sequence 5.
Step 5: (S)-Malate <=> Fumarate. (S)-Malate <=> Fumarate + H2O (R01082, EC 4.2.1.2). Catalysed by fumarate hydratase, class I: L0M14_06155; fumarate hydratase, class II: fumC (L0M14_25685).
Step 6: Fumarate <=> Succinate. Quinone + Succinate <=> Hydroquinone + Fumarate (R02164, EC 1.3.5.1). Catalysed by succinate dehydrogenase flavoprotein subunit: sdhA (L0M14_21420); succinate dehydrogenase iron-sulfur subunit: sdhB (L0M14_21415); succinate dehydrogenase cytochrome b subunit: L0M14_21425.
Step 7: Succinate <=> Succinyl-CoA. ATP + Succinate + CoA <=> ADP + Orthophosphate + Succinyl-CoA (R00405, EC 6.2.1.5). Catalysed by succinyl-CoA synthetase alpha subunit: sucD (L0M14_09605); succinyl-CoA synthetase beta subunit: sucC (L0M14_09600).
Step 8: Succinyl-CoA <=> 2-Oxoglutarate. 2 Reduced ferredoxin + Succinyl-CoA + CO2 + 2 H+ <=> 2 Oxidized ferredoxin + 2-Oxoglutarate + CoA (R01197, EC 1.2.7.11, 1.2.7.3). Catalysed by 2-oxoglutarate/2-oxoacid ferredoxin oxidoreductase subunit beta: L0M14_10090.
Step 9: 2-Oxoglutarate <=> Isocitrate. Reaction R00267.
Step 10: Isocitrate <=> cis-Aconitate. Isocitrate <=> cis-Aconitate + H2O (R01900, EC 4.2.1.3). Catalysed by aconitate hydratase A / 2-methylisocitrate dehydratase: acnA (L0M14_24980).
Step 11: cis-Aconitate <=> Citrate. Citrate <=> cis-Aconitate + H2O (R01325, EC 4.2.1.3). Catalysed by aconitate hydratase A / 2-methylisocitrate dehydratase: acnA.
Step 12: Citrate <=> (3S)-Citryl-CoA. Reaction R01322.
Step 13: (3S)-Citryl-CoA <=> Oxaloacetate + Acetyl-CoA. Reaction R00354.

[Reaction sequence 8 (genes listed for only part of it)]
Step 1: CO2 + D-Ribulose 1,5-bisphosphate <=> 3-Phospho-D-glycerate. Reaction R00024.
Step 2: 3-Phospho-D-glycerate <=> 3-Phospho-D-glyceroyl phosphate. Reaction R01512.
Step 3: 3-Phospho-D-glyceroyl phosphate <=> D-Glyceraldehyde 3-phosphate. D-Glyceraldehyde 3-phosphate + Orthophosphate + NAD+ <=> 3-Phospho-D-glyceroyl phosphate + NADH + H+ (R01061, EC 1.2.1.12). Catalysed by glyceraldehyde 3-phosphate dehydrogenase (phosphorylating): gap (L0M14_26395).
Step 4: D-Glyceraldehyde 3-phosphate <=> Glycerone phosphate (R01015, EC 5.3.1.1). Catalysed by triosephosphate isomerase (TIM): tpiA (L0M14_26385).
Step 5: D-Glyceraldehyde 3-phosphate + Glycerone phosphate <=> D-Fructose 1,6-bisphosphate. D-Fructose 1,6-bisphosphate <=> Glycerone phosphate + D-Glyceraldehyde 3-phosphate (R01068, EC 4.1.2.13). Catalysed by fructose-bisphosphate aldolase, class II: fba (L0M14_29895).
Step 6: D-Fructose 1,6-bisphosphate <=> D-Fructose 6-phosphate. Reaction R00762.
Step 7: D-Fructose 6-phosphate + D-Glyceraldehyde 3-phosphate <=> D-Erythrose 4-phosphate + D-Xylulose 5-phosphate. Reaction R01067 (tkt, L0M14_11395, L0M14_11400), as in step 1 of reaction sequence 1.
Step 8: D-Erythrose 4-phosphate + Glycerone phosphate <=> Sedoheptulose 1,7-bisphosphate. Sedoheptulose 1,7-bisphosphate <=> Glycerone phosphate + D-Erythrose 4-phosphate (R01829, EC 4.1.2.13). Catalysed by fructose-bisphosphate aldolase, class II: fba.
Step 9: From the product of step 7: D-Erythrose 4-phosphate + D-Fructose 6-phosphate <=> Sedoheptulose 7-phosphate + D-Glyceraldehyde 3-phosphate. Reaction R08575 (fsa), as in step 2 of reaction sequence 1.
Step 10: From the product of step 8: Sedoheptulose 1,7-bisphosphate <=> Sedoheptulose 7-phosphate. Reaction R01845.
Step 11: Sedoheptulose 7-phosphate + D-Glyceraldehyde 3-phosphate <=> D-Ribose 5-phosphate + D-Xylulose 5-phosphate. Reaction R01641 (tkt, L0M14_11395, L0M14_11400), as in step 3 of reaction sequence 1.
Step 12: D-Ribose 5-phosphate <=> D-Ribulose 5-phosphate. Reaction R01056 (rpiA, rpiB), as in step 5 of reaction sequence 1.
Step 13: From the product of step 11: D-Xylulose 5-phosphate <=> D-Ribulose 5-phosphate. Reaction R01529 (rpe), as in step 4 of reaction sequence 1.
Step 14: D-Ribulose 5-phosphate <=> D-Ribulose 1,5-bisphosphate. Reaction R01523.

[Reaction sequence 9 (genes listed for only part of it)]
Step 1: L-Aspartate <=> 4-Phospho-L-aspartate. ATP + L-Aspartate <=> ADP + 4-Phospho-L-aspartate (R00480, EC 2.7.2.4). Catalysed by aspartate kinase: dapG (L0M14_09960), L0M14_15455.
Step 2: 4-Phospho-L-aspartate <=> L-Aspartate 4-semialdehyde. Reaction R02291.
Step 3: L-Aspartate 4-semialdehyde <=> L-2,4-Diaminobutanoate. L-Glutamate + L-Aspartate 4-semialdehyde <=> 2-Oxoglutarate + L-2,4-Diaminobutanoate (R06977, EC 2.6.1.76). Catalysed by diaminobutyrate-2-oxoglutarate transaminase: L0M14_14000, ectB (L0M14_21980).
Step 4: L-2,4-Diaminobutanoate <=> N(gamma)-Acetyldiaminobutyrate. L-2,4-Diaminobutanoate + Acetyl-CoA <=> N(gamma)-Acetyldiaminobutyrate + CoA (R06978, EC 2.3.1.178). Catalysed by L-2,4-diaminobutyric acid acetyltransferase: ectA (L0M14_21985).
Step 5: N(gamma)-Acetyldiaminobutyrate <=> Ectoine. N(gamma)-Acetyldiaminobutyrate <=> H2O + Ectoine (R06979, EC 4.2.1.108). Catalysed by L-ectoine synthase: L0M14_21975.

[Reaction sequence 10 (genes listed for only part of it)]
Step 1: Phosphoenolpyruvate <=> (2R)-O-Phospho-3-sulfolactate. (2R)-O-Phospho-3-sulfolactate <=> Sulfite + Phosphoenolpyruvate (R07476, EC 4.4.1.19). Catalysed by phosphosulfolactate synthase: L0M14_15440.
Step 2: (2R)-O-Phospho-3-sulfolactate <=> (2R)-3-Sulfolactate. (2R)-O-Phospho-3-sulfolactate + H2O <=> (2R)-3-Sulfolactate + Orthophosphate (R05789, EC 3.1.3.71). Catalysed by 2-phosphosulfolactate phosphatase: L0M14_15445.
Step 3: (2R)-3-Sulfolactate <=> 3-Sulfopyruvate. (2R)-3-Sulfolactate + NAD+ <=> 3-Sulfopyruvate + NADH + H+ (R07136, EC 1.1.1.37). Catalysed by malate dehydrogenase: mdh.
Step 4: 3-Sulfopyruvate <=> Sulfoacetaldehyde. Reaction R05774.
Step 5: Sulfoacetaldehyde <=> Coenzyme M. Reaction R09153.

[Reaction sequence 11 (genes listed for only part of it)]
Step 1: D-Galacturonate <=> D-Tagaturonate (R01983, EC 5.3.1.12). Catalysed by glucuronate isomerase: uxaC (L0M14_06185).
Step 2: D-Tagaturonate <=> D-Altronate. Reaction R02555.
Step 3: D-Altronate <=> 2-Dehydro-3-deoxy-D-gluconate. Reaction R01540.
Step 4: 2-Dehydro-3-deoxy-D-gluconate <=> 2-Dehydro-3-deoxy-6-phospho-D-gluconate. ATP + 2-Dehydro-3-deoxy-D-gluconate <=> ADP + 2-Dehydro-3-deoxy-6-phospho-D-gluconate (R01541, EC 2.7.1.45). Catalysed by 2-dehydro-3-deoxygluconokinase: L0M14_24845.
Step 5: 2-Dehydro-3-deoxy-6-phospho-D-gluconate <=> Pyruvate + D-Glyceraldehyde 3-phosphate. 2-Dehydro-3-deoxy-6-phospho-D-gluconate <=> D-Glyceraldehyde 3-phosphate + Pyruvate (R05605, EC 4.1.2.14). Catalysed by 2-dehydro-3-deoxyphosphogluconate aldolase / (4S)-4-hydroxy-2-oxoglutarate aldolase: L0M14_17950, L0M14_25645.

[Further reactions]
  Acetyl-CoA <=> Malonyl-CoA. ATP + Acetyl-CoA + HCO3- <=> ADP + Orthophosphate + Malonyl-CoA (R00742, EC 6.4.1.2). Catalysed by acetyl-CoA carboxylase carboxyl transferase subunit alpha: L0M14_06080; acetyl-CoA carboxylase carboxyl transferase subunit beta: accD (L0M14_06075).
  4-Hydroxy-2-oxopentanoate <=> Pyruvate + Acetaldehyde. Acetaldehyde + Pyruvate <=> 4-Hydroxy-2-oxopentanoate (R00750, EC 4.1.3.39). Catalysed by 4-hydroxy 2-oxovalerate aldolase: L0M14_25410.
  Acetaldehyde <=> Acetyl-CoA. Acetaldehyde + CoA + NAD+ <=> Acetyl-CoA + NADH + H+ (R00228, EC 1.2.1.10). Catalysed by acetaldehyde dehydrogenase / alcohol dehydrogenase: adhE (L0M14_00665).
  Oxaloacetate + Acetyl-CoA <=> Citrate. Citrate + CoA <=> Acetyl-CoA + H2O + Oxaloacetate (R00351, EC 2.3.3.5). Catalysed by 2-methylcitrate synthase: citZ (L0M14_06125).
  2-Oxoglutarate <=> L-Glutamate. L-Glutamate + NADP+ + H2O <=> 2-Oxoglutarate + Ammonia + NADPH + H+ (R00248, EC 1.4.1.13). Catalysed by glutamate synthase (NADPH) large chain: L0M14_24805; glutamate synthase (NADPH) small chain: L0M14_02995.
  Glycine <=> L-Serine. 5,10-Methylenetetrahydrofolate + Glycine + H2O <=> Tetrahydrofolate + L-Serine (R00945, EC 2.1.2.1). Catalysed by glycine hydroxymethyltransferase: L0M14_27790.
  2-Phospho-D-glycerate <=> Phosphoenolpyruvate. 2-Phospho-D-glycerate <=> Phosphoenolpyruvate + H2O (R00658, EC 4.2.1.11). Catalysed by enolase 1/2/3: eno (L0M14_26375).
  (3S)-3-Hydroxyadipyl-CoA <=> 3-Oxoadipyl-CoA. (3S)-3-Hydroxyadipyl-CoA + NAD+ <=> 3-Oxoadipyl-CoA + NADH + H+ (R06941, EC 1.1.1.157). Catalysed by 3-hydroxybutyryl-CoA dehydrogenase: L0M14_14420.
  10-Formyltetrahydrofolate <=> 5,10-Methenyltetrahydrofolate. 5,10-Methenyltetrahydrofolate + H2O <=> 10-Formyltetrahydrofolate + H+ (R01655, EC 3.5.4.9). Catalysed by methylenetetrahydrofolate dehydrogenase (NADP+) / methenyltetrahydrofolate cyclohydrolase: folD (L0M14_15360).
  5,10-Methenyltetrahydrofolate <=> 5,10-Methylenetetrahydrofolate. 5,10-Methylenetetrahydrofolate + NADP+ <=> 5,10-Methenyltetrahydrofolate + NADPH (R01220, EC 1.5.1.5). Catalysed by methylenetetrahydrofolate dehydrogenase (NADP+) / methenyltetrahydrofolate cyclohydrolase: folD.
  D-Galactonate <=> 2-Dehydro-3-deoxy-D-galactonate. D-Galactonate <=> 2-Dehydro-3-deoxy-D-galactonate + H2O (R03033, EC 4.2.1.6). Catalysed by galactonate dehydratase: dgoD (L0M14_25640).
  L-Ribulose 5-phosphate <=> D-Xylulose 5-phosphate (R05850, EC 5.1.3.4). Catalysed by L-ribulose-5-phosphate 4-epimerase: araD (L0M14_25545).
  D-Fructose 6-phosphate <=> D-Fructose 1,6-bisphosphate. ATP + D-Fructose 6-phosphate <=> ADP + D-Fructose 1,6-bisphosphate (R00756, EC 2.7.1.11). Catalysed by 6-phosphofructokinase 1: pfkA (L0M14_17615).
  (Z)-But-2-ene-1,2,3-tricarboxylate <=> (2S,3R)-3-Hydroxybutane-1,2,3-tricarboxylate. (2S,3R)-3-Hydroxybutane-1,2,3-tricarboxylate <=> (Z)-But-2-ene-1,2,3-tricarboxylate + H2O (R04425, EC 4.2.1.99). Catalysed by aconitate hydratase A / 2-methylisocitrate dehydratase: acnA.
  Glycolate <=> Glyoxylate. Glycolate + Oxygen <=> Glyoxylate + Hydrogen peroxide (R00475, EC 1.1.3.15). Catalysed by glycolate dehydrogenase FAD-linked subunit: L0M14_10930; glycolate dehydrogenase iron-sulfur subunit: L0M14_10925.
  Glycolate <=> Glyoxylate. Glycolate + Acceptor <=> Glyoxylate + Reduced acceptor (R00476, EC 1.1.99.14). Catalysed by glycolate dehydrogenase FAD-linked subunit: L0M14_10930; glycolate dehydrogenase iron-sulfur subunit: L0M14_10925.
  Pyruvate <=> Phosphoenolpyruvate. ATP + Pyruvate <=> ADP + Phosphoenolpyruvate (R00200, EC 2.7.1.40). Catalysed by pyruvate kinase: pyk (L0M14_06085), pyk (L0M14_26065).
  Phosphoenolpyruvate <=> 3-Phosphonopyruvate (R00661, EC 5.4.2.9). Catalysed by phosphoenolpyruvate phosphomutase: aepX (L0M14_27420).
  3-Phosphonopyruvate <=> Phosphonoacetaldehyde. 3-Phosphonopyruvate <=> Phosphonoacetaldehyde + CO2 (R04053, EC 4.1.1.82). Catalysed by phosphonopyruvate decarboxylase: aepY (L0M14_27415).
  Pyruvate <=> Acetyl-CoA. Pyruvate + CoA + NAD+ <=> Acetyl-CoA + CO2 + NADH + H+ (R00209, EC 1.2.1.104). Catalysed by pyruvate dehydrogenase E1 component subunit alpha: pdhA (L0M14_19545); pyruvate dehydrogenase E1 component subunit beta: L0M14_19540; dihydrolipoyl dehydrogenase: lpdA (L0M14_15125), lpdA (L0M14_19530); pyruvate dehydrogenase E2 component (dihydrolipoyllysine-residue acetyltransferase): L0M14_19535.
  (S)-3-Hydroxybutanoyl-CoA <=> Acetoacetyl-CoA. (S)-3-Hydroxybutanoyl-CoA + NADP+ <=> Acetoacetyl-CoA + NADPH + H+ (R01976, EC 1.1.1.157). Catalysed by 3-hydroxybutyryl-CoA dehydrogenase: L0M14_14420.
  L-Glutamate <=> L-Glutamine. 2 L-Glutamate + NADP+ <=> L-Glutamine + 2-Oxoglutarate + NADPH + H+ (R00114, EC 1.4.1.13). Catalysed by glutamate synthase (NADPH) large chain: L0M14_24805; glutamate synthase (NADPH) small chain: L0M14_02995.
  2-Oxoglutarate <=> Succinyl-CoA. 2-Oxoglutarate + CoA + NAD+ <=> Succinyl-CoA + CO2 + NADH + H+ (R08549, EC 1.2.1.105). Catalysed by dihydrolipoyl dehydrogenase: lpdA.
  L-Glutamyl-tRNA(Glu) <=> (S)-4-Amino-5-oxopentanoate. L-Glutamyl-tRNA(Glu) + NADPH + H+ <=> (S)-4-Amino-5-oxopentanoate + tRNA(Glu) + NADP+ (R04109, EC 1.2.1.70). Catalysed by glutamyl-tRNA reductase: hemA (L0M14_20085).
  (S)-4-Amino-5-oxopentanoate <=> 5-Aminolevulinate. 5-Aminolevulinate <=> (S)-4-Amino-5-oxopentanoate (R02272, EC 5.4.3.8). Catalysed by glutamate-1-semialdehyde 2,1-aminomutase: hemL (L0M14_20035), L0M14_24800.
  5-Aminolevulinate <=> Porphobilinogen. 2 5-Aminolevulinate <=> Porphobilinogen + 2 H2O (R00036, EC 4.2.1.24). Catalysed by porphobilinogen synthase: hemB (L0M14_20060).
  Porphobilinogen <=> Hydroxymethylbilane. 4 Porphobilinogen + H2O <=> Hydroxymethylbilane + 4 Ammonia (R00084, EC 2.5.1.61). Catalysed by hydroxymethylbilane synthase: hemC (L0M14_20070).
  3-Phospho-D-glycerate <=> 3-Phosphonooxypyruvate. 3-Phospho-D-glycerate + NAD+ <=> 3-Phosphonooxypyruvate + NADH + H+ (R01513, EC 1.1.1.95). Catalysed by D-3-phosphoglycerate dehydrogenase / 2-oxoglutarate reductase: serA (L0M14_14875).
  Glycerone phosphate <=> Methylglyoxal. Glycerone phosphate <=> Methylglyoxal + Orthophosphate (R01016, EC 4.2.3.3). Catalysed by methylglyoxal synthase: L0M14_14510.
  D-Ribose 5-phosphate <=> 5-Phospho-alpha-D-ribose 1-diphosphate. ATP + D-Ribose 5-phosphate <=> AMP + 5-Phospho-alpha-D-ribose 1-diphosphate (R01049, EC 2.7.6.1). Catalysed by ribose-phosphate pyrophosphokinase: L0M14_26455.
  D-Lysine <=> 6-Amino-2-oxohexanoate. D-Lysine + 2-Oxo acid <=> 6-Amino-2-oxohexanoate + D-Amino acid (R02851, EC 2.6.1.21). Catalysed by D-alanine transaminase: dat (L0M14_17030).
  L-Serine <=> O-Acetyl-L-serine. L-Serine + Acetyl-CoA <=> O-Acetyl-L-serine + CoA (R00586, EC 2.3.1.30). Catalysed by serine O-acetyltransferase: cysE (L0M14_30050).
  Hydrogen sulfide + O-Acetyl-L-serine <=> Acetate + L-Cysteine. O-Acetyl-L-serine + Hydrogen sulfide <=> L-Cysteine + Acetate (R00897, EC 2.5.1.47). Catalysed by cysteine synthase: cysK (L0M14_04550), cysK (L0M14_22365), cysK (L0M14_26680).
  L-Serine <=> 5,10-Methylenetetrahydromethanopterin. L-Serine + 5,6,7,8-Tetrahydromethanopterin <=> 5,10-Methylenetetrahydromethanopterin + Glycine + H2O (R09099, EC 2.1.2.1). Catalysed by glycine hydroxymethyltransferase: L0M14_27790.
  2-Phospho-D-glycerate <=> 3-Phospho-D-glycerate (R01518, EC 5.4.2.12). Catalysed by 2,3-bisphosphoglycerate-independent phosphoglycerate mutase: gpmI (L0M14_26380).
  alpha-D-Glucose 6-phosphate <=> beta-D-Fructose 6-phosphate (R02740, EC 5.3.1.9). Catalysed by glucose-6-phosphate isomerase: L0M14_03775.
  4-Hydroxybenzoate <=> Phenol. 4-Hydroxybenzoate <=> Phenol + CO2 (R01238, EC 4.1.1.61). Catalysed by flavin prenyltransferase: L0M14_14675; 4-hydroxybenzoate decarboxylase subunit C: L0M14_21570.
  S-(Hydroxymethyl)glutathione <=> S-Formylglutathione. S-(Hydroxymethyl)glutathione + NAD+ <=> S-Formylglutathione + NADH + H+ (R06983, EC 1.1.1.284). Catalysed by S-(hydroxymethyl)glutathione dehydrogenase / alcohol dehydrogenase: L0M14_13445.
  2-Dehydro-3-deoxy-D-gluconate <=> (4S)-4,6-Dihydroxy-2,5-dioxohexanoate. 2-Dehydro-3-deoxy-D-gluconate + NAD+ <=> (4S)-4,6-Dihydroxy-2,5-dioxohexanoate + NADH + H+ (R01542, EC 1.1.1.127). Catalysed by 2-dehydro-3-deoxy-D-gluconate 5-dehydrogenase: kduD (L0M14_07550).
  L-Aspartate 4-semialdehyde <=> (2S,4S)-4-Hydroxy-2,3,4,5-tetrahydrodipicolinate. L-Aspartate 4-semialdehyde + Pyruvate <=> (2S,4S)-4-Hydroxy-2,3,4,5-tetrahydrodipicolinate + H2O (R10147, EC 4.3.3.7). Catalysed by 4-hydroxy-tetrahydrodipicolinate synthase: dapA (L0M14_08590), dapA (L0M14_09965), L0M14_11350.
  Ectoine <=> 5-Hydroxyectoine. Ectoine + 2-Oxoglutarate + Oxygen <=> 5-Hydroxyectoine + Succinate + CO2 (R08050, EC 1.14.11.55). Catalysed by ectoine hydroxylase: thpD (L0M14_21970).
  D-Tagaturonate <=> D-Fructuronate (R11624, EC 5.1.2.7). Catalysed by tagaturonate epimerase: L0M14_04905.
  (S)-Allantoin <=> Allantoate. (S)-Allantoin + H2O <=> Allantoate (R02425, EC 3.5.2.5). Catalysed by allantoinase: L0M14_24315.
  Urea <=> HCO3- + Ammonia. Urea + 2 H2O <=> HCO3- + 2 Ammonia (R13420, EC 3.5.1.5). Catalysed by urease subunit alpha: ureC (L0M14_21700); urease subunit beta: ureB (L0M14_21705); urease subunit gamma: L0M14_21710.
  Ammonia <=> L-Glutamine. ATP + L-Glutamate + Ammonia <=> ADP + Orthophosphate + L-Glutamine (R00253, EC 6.3.1.2). Catalysed by glutamine synthetase: glnA (L0M14_05055), glnA (L0M14_13480).
  Allantoate <=> (S)-Ureidoglycine. Allantoate + H2O <=> (S)-Ureidoglycine + Ammonia + CO2 (R02423, EC 3.5.3.9). Catalysed by allantoate deiminase: allC (L0M14_24310).
  Urate <=> 5-Hydroxyisourate. Urate + NADH + H+ + Oxygen <=> 5-Hydroxyisourate + NAD+ + H2O (R09514, EC 1.14.13.113). Catalysed by FAD-dependent urate hydroxylase: L0M14_24330.
  3'-Phosphoadenylyl sulfate <=> Adenylyl sulfate. 3'-Phosphoadenylyl sulfate + H2O <=> Adenylyl sulfate + Orthophosphate (R00508, EC 3.1.3.7). Catalysed by bifunctional oligoribonuclease and PAP phosphatase NrnA: L0M14_09905.
  O-Succinyl-L-homoserine + Hydrogen sulfide <=> L-Homocysteine + Succinate (R01288, EC 2.5.1.48). Catalysed by cystathionine gamma-synthase: L0M14_04955.
  Thiosulfate <=> Sulfite. Thiosulfate + Cyanide ion <=> Sulfite + Thiocyanate (R01931, EC 2.8.1.1). Catalysed by thiosulfate/3-mercaptopyruvate sulfurtransferase: L0M14_29625.
  D-Glucose 1-phosphate <=> UDP-glucose. UTP + D-Glucose 1-phosphate <=> Diphosphate + UDP-glucose (R00289, EC 2.7.7.9). Catalysed by UTP--glucose-1-phosphate uridylyltransferase: galU (L0M14_03645), galU (L0M14_05205), galU (L0M14_20575).
  UDP-glucose <=> UDP-glucuronate. UDP-glucose + H2O + 2 NAD+ <=> UDP-glucuronate + 2 NADH + 2 H+ (R00286, EC 1.1.1.22). Catalysed by UDPglucose 6-dehydrogenase: L0M14_03705, L0M14_20565.
  Ethanol <=> Acetaldehyde. Ethanol + NADP+ <=> Acetaldehyde + NADPH + H+ (R00746, EC 1.1.1.2). Catalysed by alcohol dehydrogenase (NADP+): L0M14_10510.
  Ethanol <=> Acetaldehyde. Ethanol + NAD+ <=> Acetaldehyde + NADH + H+ (R00754, EC 1.1.1.1). Catalysed by S-(hydroxymethyl)glutathione dehydrogenase / alcohol dehydrogenase: L0M14_13445; acetaldehyde dehydrogenase / alcohol dehydrogenase: adhE.
  D-Fructose 1-phosphate <=> Glycerone phosphate. D-Fructose 1-phosphate <=> Glycerone phosphate + D-Glyceraldehyde (R02568, EC 4.1.2.13). Catalysed by fructose-bisphosphate aldolase, class II: fba.
  alpha-D-Glucose <=> beta-D-Glucose (R01602, EC 5.1.3.3). Catalysed by aldose 1-epimerase: L0M14_10970, L0M14_12625.
  beta-D-Glucose <=> beta-D-Glucose 6-phosphate. ATP + beta-D-Glucose <=> ADP + beta-D-Glucose 6-phosphate (R01600, EC 2.7.1.2). Catalysed by glucokinase: L0M14_06955, L0M14_07320, L0M14_26440.
  alpha-D-Glucose <=> alpha-D-Glucose 6-phosphate. ATP + alpha-D-Glucose <=> ADP + alpha-D-Glucose 6-phosphate (R01786, EC 2.7.1.2). Catalysed by glucokinase: L0M14_06955, L0M14_07320, L0M14_26440.
  Butanal <=> Butanoyl-CoA. Butanal + CoA + NAD+ <=> Butanoyl-CoA + NADH + H+ (R01172, EC 1.2.1.10). Catalysed by acetaldehyde dehydrogenase / alcohol dehydrogenase: adhE.
  D-Glucuronate <=> D-Fructuronate (R01482, EC 5.3.1.12). Catalysed by glucuronate isomerase: uxaC.
  L-Homoserine <=> O-Phospho-L-homoserine. ATP + L-Homoserine <=> ADP + O-Phospho-L-homoserine (R01771, EC 2.7.1.39). Catalysed by homoserine kinase: thrB (L0M14_19855).
  O-Phospho-L-homoserine <=> L-Threonine. O-Phospho-L-homoserine + H2O <=> L-Threonine + Orthophosphate (R01466, EC 4.2.3.1). Catalysed by threonine synthase: L0M14_15750, thrC (L0M14_26010).
  L-Homoserine <=> L-Aspartate 4-semialdehyde. L-Homoserine + NAD+ <=> L-Aspartate 4-semialdehyde + NADH + H+ (R01773, EC 1.1.1.3). Catalysed by homoserine dehydrogenase: L0M14_11825, L0M14_19860.
  L-Homoserine <=> L-Aspartate 4-semialdehyde. L-Homoserine + NADP+ <=> L-Aspartate 4-semialdehyde + NADPH + H+ (R01775, EC 1.1.1.3). Catalysed by homoserine dehydrogenase: L0M14_11825, L0M14_19860.
  L-Homoserine <=> O-Succinyl-L-homoserine. Succinyl-CoA + L-Homoserine <=> CoA + O-Succinyl-L-homoserine (R01777, EC 2.3.1.46). Catalysed by homoserine O-acetyltransferase/O-succinyltransferase: L0M14_11960; homoserine O-succinyltransferase/O-acetyltransferase: metA (L0M14_04950).
  L-Rhamnulose <=> L-Rhamnulose 1-phosphate. ATP + L-Rhamnulose <=> ADP + L-Rhamnulose 1-phosphate (R03014, EC 2.7.1.5). Catalysed by rhamnulokinase: L0M14_13545, L0M14_22185.
  (S)-Lactate <=> Pyruvate. (S)-Lactate + NAD+ <=> Pyruvate + NADH + H+ (R00703, EC 1.1.1.27). Catalysed by L-lactate dehydrogenase: L0M14_12230.
  meso-2,6-Diaminoheptanedioate <=> L-Lysine. meso-2,6-Diaminoheptanedioate <=> L-Lysine + CO2 (R00451, EC 4.1.1.20). Catalysed by diaminopimelate decarboxylase: L0M14_04755, lysA (L0M14_14985), L0M14_16045.
  L-Fucose <=> L-Fuculose (R03163, EC 5.3.1.25, 5.3.1.3). Catalysed by L-fucose/D-arabinose isomerase: L0M14_22195.
  L-Fuculose 1-phosphate <=> (S)-Lactaldehyde + Glycerone phosphate. L-Fuculose 1-phosphate <=> Glycerone phosphate + (S)-Lactaldehyde (R02262, EC 4.1.2.17). Catalysed by L-fuculose-phosphate aldolase: L0M14_22190.
  2-Carboxy-2,5-dihydro-5-oxofuran-2-acetate <=> 2-Oxo-2,3-dihydrofuran-5-acetate. 2-Carboxy-2,5-dihydro-5-oxofuran-2-acetate <=> 2-Oxo-2,3-dihydrofuran-5-acetate + CO2 (R03470, EC 4.1.1.44). Catalysed by 4-carboxymuconolactone decarboxylase: L0M14_03855.
  D-Allose 6-phosphate <=> D-Allulose 6-phosphate (R09030, EC 5.3.1.6). Catalysed by ribose 5-phosphate isomerase B: rpiB.
  2-Aminoethylphosphonate <=> Phosphonoacetaldehyde. 2-Aminoethylphosphonate + Pyruvate <=> Phosphonoacetaldehyde + L-Alanine (R04152, EC 2.6.1.37). Catalysed by 2-aminoethylphosphonate-pyruvate transaminase: L0M14_27400.
  O-Phospho-L-serine <=> 3-Phosphonooxypyruvate. O-Phospho-L-serine + 2-Oxoglutarate <=> 3-Phosphonooxypyruvate + L-Glutamate (R04173, EC 2.6.1.52). Catalysed by phosphoserine aminotransferase: serC (L0M14_05080).
  2,3,4,5-Tetrahydrodipicolinate <=> (2S,4S)-4-Hydroxy-2,3,4,5-tetrahydrodipicolinate. 2,3,4,5-Tetrahydrodipicolinate + NAD+ + H2O <=> (2S,4S)-4-Hydroxy-2,3,4,5-tetrahydrodipicolinate + NADH + H+ (R04198, EC 1.17.1.8). Catalysed by 4-hydroxy-tetrahydrodipicolinate reductase: dapB (L0M14_14515).
  2,3,4,5-Tetrahydrodipicolinate <=> (2S,4S)-4-Hydroxy-2,3,4,5-tetrahydrodipicolinate. 2,3,4,5-Tetrahydrodipicolinate + NADP+ + H2O <=> (2S,4S)-4-Hydroxy-2,3,4,5-tetrahydrodipicolinate + NADPH + H+ (R04199, EC 1.17.1.8). Catalysed by 4-hydroxy-tetrahydrodipicolinate reductase: dapB.
  N-Succinyl-LL-2,6-diaminoheptanedioate <=> N-Succinyl-2-L-amino-6-oxoheptanedioate. N-Succinyl-LL-2,6-diaminoheptanedioate + 2-Oxoglutarate <=> N-Succinyl-2-L-amino-6-oxoheptanedioate + L-Glutamate (R04475, EC 2.6.1.17). Catalysed by acetylornithine/N-succinyldiaminopimelate aminotransferase: L0M14_07570, L0M14_27210.
  1,2-Dichloroethane <=> 2-Chloroethanol. 1,2-Dichloroethane + H2O <=> 2-Chloroethanol + Hydrochloric acid (R05284, EC 3.8.1.5). Catalysed by haloalkane dehalogenase: L0M14_20210.
  trans-1,3-Dichloropropene <=> trans-3-Chloro-2-propene-1-ol. trans-1,3-Dichloropropene + H2O <=> trans-3-Chloro-2-propene-1-ol + Hydrochloric acid (R05367, EC 3.8.1.5). Catalysed by haloalkane dehalogenase: L0M14_20210.
  trans-3-Chloro-2-propene-1-ol <=> trans-3-Chloroallyl aldehyde. trans-3-Chloro-2-propene-1-ol + NAD+ <=> trans-3-Chloroallyl aldehyde + NADH + H+ (R05233, EC 1.1.1.1). Catalysed by S-(hydroxymethyl)glutathione dehydrogenase / alcohol dehydrogenase: L0M14_13445; acetaldehyde dehydrogenase / alcohol dehydrogenase: adhE.
  cis-1,3-Dichloropropene <=> cis-3-Chloro-2-propene-1-ol. cis-1,3-Dichloropropene + H2O <=> cis-3-Chloro-2-propene-1-ol + Hydrochloric acid (R05368, EC 3.8.1.5). Catalysed by haloalkane dehalogenase: L0M14_20210.
  cis-3-Chloro-2-propene-1-ol <=> cis-3-Chloroallyl aldehyde. cis-3-Chloro-2-propene-1-ol + NAD+ <=> cis-3-Chloroallyl aldehyde + NADH + H+ (R05234, EC 1.1.1.1). Catalysed by S-(hydroxymethyl)glutathione dehydrogenase / alcohol dehydrogenase: L0M14_13445; acetaldehyde dehydrogenase / alcohol dehydrogenase: adhE.
  1,3,4,6-Tetrachloro-1,4-cyclohexadiene <=> 2,4,5-Trichloro-2,5-cyclohexadiene-1-ol. 1,3,4,6-Tetrachloro-1,4-cyclohexadiene + H2O <=> 2,4,5-Trichloro-2,5-cyclohexadiene-1-ol + Hydrochloric acid (R05369, EC 3.8.1.5). Catalysed by haloalkane dehalogenase: L0M14_20210.
  2,4,5-Trichloro-2,5-cyclohexadiene-1-ol <=> 2,5-Dichloro-2,5-cyclohexadiene-1,4-diol. 2,4,5-Trichloro-2,5-cyclohexadiene-1-ol + H2O <=> 2,5-Dichloro-2,5-cyclohexadiene-1,4-diol + Hydrochloric acid (R05370, EC 3.8.1.5). Catalysed by haloalkane dehalogenase: L0M14_20210.
  Urea-1-carboxylate <=> CO2. Urea-1-carboxylate + H2O <=> 2 CO2 + 2 Ammonia (R00005, EC 3.5.1.54). Catalysed by allophanate hydrolase: atzF (L0M14_01625).
  D-Mannonate <=> 2-Dehydro-3-deoxy-D-gluconate. D-Mannonate <=> 2-Dehydro-3-deoxy-D-gluconate + H2O (R05606, EC 4.2.1.8). Catalysed by mannonate dehydratase: uxuA (L0M14_25130).
  1-Hydroxymethylnaphthalene <=> 1-Naphthaldehyde. 1-Hydroxymethylnaphthalene + NAD+ <=> 1-Naphthaldehyde + NADH + H+ (R06917, EC 1.1.1.1). Catalysed by S-(hydroxymethyl)glutathione dehydrogenase / alcohol dehydrogenase: L0M14_13445; acetaldehyde dehydrogenase / alcohol dehydrogenase: adhE.
  (2-Naphthyl)methanol <=> 2-Naphthaldehyde. (2-Naphthyl)methanol + NAD+ <=> 2-Naphthaldehyde + NADH + H+ (R06927, EC 1.1.1.1). Catalysed by S-(hydroxymethyl)glutathione dehydrogenase / alcohol dehydrogenase: L0M14_13445; acetaldehyde dehydrogenase / alcohol dehydrogenase: adhE.
  beta-1,2,3,4,5,6-Hexachlorocyclohexane <=> beta-2,3,4,5,6-Pentachlorocyclohexanol. beta-1,2,3,4,5,6-Hexachlorocyclohexane + H2O <=> beta-2,3,4,5,6-Pentachlorocyclohexanol + Hydrochloric acid (R07669, EC 3.8.1.5). Catalysed by haloalkane dehalogenase: L0M14_20210.
  beta-2,3,4,5,6-Pentachlorocyclohexanol <=> beta-2,3,5,6-Tetrachloro-1,4-cyclohexanediol. beta-2,3,4,5,6-Pentachlorocyclohexanol + H2O <=> beta-2,3,5,6-Tetrachloro-1,4-cyclohexanediol + Hydrochloric acid (R07670, EC 3.8.1.5). Catalysed by haloalkane dehalogenase: L0M14_20210.
  2,4-Diamino-6-nitrotoluene <=> 2,4-Diamino-6-hydroxylaminotoluene (R08034, EC 1.2.7.1). Catalysed by pyruvate ferredoxin oxidoreductase alpha subunit: L0M14_10140.
  L-Fucono-1,5-lactone <=> L-Fuconate. L-Fucono-1,5-lactone + H2O <=> L-Fuconate (R10689, EC 3.1.1.120). Catalysed by L-fucono-1,5-lactonase: L0M14_22120.
  Methanesulfonic acid <=> Sulfite. Methanesulfonic acid + Reduced FMN + Oxygen <=> FMN + Sulfite + H2O + Formaldehyde (R10206, EC 1.14.14.34, 1.14.14.5). Catalysed by FMN reductase: ssuE (L0M14_16915); alkanesulfonate monooxygenase: L0M14_04760, ssuD (L0M14_16930).
  Guanidine <=> Carboxyguanidine. ATP + Guanidine + HCO3- <=> ADP + Orthophosphate + Carboxyguanidine (R13626, EC 6.3.4.26). Catalysed by urea/guanidine carboxylase: L0M14_01620.
  Carboxyguanidine <=> Urea-1-carboxylate. Carboxyguanidine + H2O <=> Urea-1-carboxylate + Ammonia (R13628, EC 3.5.1.140). Catalysed by carboxyguanidine deiminase: L0M14_01605; carboxyguanidine deiminase: L0M14_01610.

[Other genes on the map]
  kduI (L0M14_07560): (GenBank) 5-dehydro-4-deoxy-D-glucuronate isomerase [K01815; EC 5.3.1.17]
  L0M14_17905: zinc-binding dehydrogenase [K22969; EC 1.1.1.47]
  L0M14_07585: cupin domain-containing protein [K26933; EC 4.2.99.25]

Name of this pathway: Microbial metabolism in diverse environments - Paenibacillus hexagrammi
KEGG pathway phex01120
Class: Pathway map

[Modules complete in this genome]
  Pentose phosphate pathway, non-oxidative phase, fructose-6P => ribose-5P (M00007)
  Assimilatory sulfate reduction, sulfate => H2S (M00176)
  Assimilatory nitrate reduction, nitrate => ammonia (M00531)
  Phosphate acetyltransferase-acetate kinase pathway, acetyl-CoA => acetate (M00579)
  CAM (Crassulacean acid metabolism), dark (M00168)
